One subsystem of 1196166.3 (emmamglass/PATHGENN), a genome-scale metabolic model of Listeria monocytogenes serotype 1/2a str. 10-0813: 8 reactions and 25 genes.
The model file names no subsystems; reactions are grouped by the subsystem or pathway that their identifiers have in BiGG, VMH, KEGG or MetaCyc, so a group may be only a fragment of its pathway.
Gene identifiers with a prefix, such as dvn:HQ394_03370, appear to be sequence matches in KEGG and can belong to other species.

- Selenate + ATP ⇌ PPi + Adenylylselenate in the cytosol. ATP:selenate adenylyltransferase (EC 2.7.7.4), encoded by dvn:HQ394_03370 or nio:NITINOP_1277 or rpe:RPE_1761 or bsk:BCA52141_I1379 or pmob:HG718_01310 or fer:FNB15_04195.
- 3 NADPH + Selenite + 4 H+ ⇌ 3 NADP + Selenide + 3 H2O in the cytosol. Hydrogen selenide:NADP+ oxidoreductase (EC 1.8.1.-, 1.8.1.9), encoded by elm:ELI_0642 or chg:AXF12_10775 or mvq:MYVA_2637 or rop:ROP_71870 or cte:CT1512 or git:C6V83_10585 or lmo:lmo2478 or tfa:BW733_11380 or hcv:FTV88_2844.
- H2O + ATP + Selenide ⇌ Selenophosphate + Phosphate + AMP + H+ in the cytosol. Selenide,Water Dikinase (EC 2.7.9.3), encoded by mbs:MRBBS_2005.
- Methylselenic acid + 2 NADPH + 3 H+ ⇌ Methaneselenol + 2 H2O + 2 NADP in the cytosol. methaneselenol:NADP+ oxidoreductase (EC 1.8.1.9), encoded by elm:ELI_0642 or chg:AXF12_10775 or mvq:MYVA_2637 or rop:ROP_71870 or cte:CT1512 or git:C6V83_10585 or lmo:lmo2478 or tfa:BW733_11380 or hcv:FTV88_2844.
- Selenomethionine + H2O ⇌ Methaneselenol + NH3 + 2-Oxobutyrate in the cytosol. Selenomethionine methanethiol-lyase (deaminating) (EC 4.4.1.1, 4.4.1.11), encoded by rfr:Rfer_4139.
- Selenocysteine + O-Phosphorylhomoserine ⇌ Selenocystathionine + Phosphate in the cytosol. O-phosphorylhomoserine phosphate-lyase (adding selenocysteine) (EC 2.5.1.48), encoded by lmt:LMRG_01287.
- H2O + Selenocystathionine ⇌ Selenohomocysteine + NH3 + Pyruvate in the cytosol. Selenocystathionine L-homocysteine-lyase (deaminating) (EC 4.4.1.8), encoded by lmn:LM5578_2569 or fia:NA23_01565 or lmt:LMRG_01288.
- 5-Methyltetrahydropteroyltri-L-glutamate + Selenohomocysteine ⇌ Tetrahydropteroyltri-L-glutamate + Selenomethionine in the cytosol. 5-methyltetrahydropteroyltri-L-glutamate:L-selenohomocysteine Se-methyltransferase (EC 2.1.1.13, 2.1.1.14), encoded by lmr:LMR479A_1780 or sagr:SAIL_20510 or lmn:LM5578_0924 or daa:AKL17_2636.

Genes: dvn:HQ394_03370, nio:NITINOP_1277, rpe:RPE_1761, bsk:BCA52141_I1379, pmob:HG718_01310, fer:FNB15_04195, elm:ELI_0642, chg:AXF12_10775, mvq:MYVA_2637, rop:ROP_71870, cte:CT1512, git:C6V83_10585, lmo:lmo2478, tfa:BW733_11380, hcv:FTV88_2844, lmt:LMRG_01287, mbs:MRBBS_2005, lmn:LM5578_2569, fia:NA23_01565, lmt:LMRG_01288, lmr:LMR479A_1780, sagr:SAIL_20510, lmn:LM5578_0924, daa:AKL17_2636, rfr:Rfer_4139

Subsystem: Selenocompound metabolism